Cofactor and Prosthetic Group Biosynthesis in Akkermansia muciniphila
Subsystem of Akkermansia muciniphila ATCC BAA 835 (maitevs/proyecto_redes), a genome-scale metabolic model of Akkermansia muciniphila. It holds 82 reactions and 75 genes.
The model file names no subsystems; reactions are grouped by the subsystem or pathway that their identifiers have in BiGG, VMH, KEGG or MetaCyc, so a group may be only a fragment of its pathway.

reaction | equation | compartment | EC | gene rule | PMID
ADCYRS: Adenosylcobyric acid synthase (glutamine-hydrolysing) | Adenosyl cobyrinate diamide + 4 ATP-energy + 4 L-glutamine + 4 H2O => Adenosyl-cobyric acid + 4 ADP + 4 L-glutamate + 4 H+ + 4 phosphate | cytosol | 6.3.5.10 | 349741.6.1907.peg | -
DHFS: Dihydrofolate synthase | ATP-energy + Dihydropteroate + L-glutamate => ADP + 7,8-Dihydrofolate + H+ + phosphate | cytosol | 6.3.2.12, 6.3.2.17 | 349741.6.1043_11_19.peg | -
DHFR: Dihydrofolate Reductase | 7,8-Dihydrofolate + H+ + NADPH <=> NADP+ + 5,6,7,8-Tetrahydrofolate | cytosol | 1.5.1.3 | 349741.6.2316_12.peg | -
GLUTRS: Glutamyl-tRNA synthetase | ATP-energy + L-glutamate + TRNA (Glu) => AMP + L-Glutamyl-tRNA(Glu) + Diphosphate | cytosol | 6.1.1, 6.1.1.17, 6.1.1.24 | 349741.23.peg.2239 | -
GLUTRR: Glutamyl-tRNA reductase | L-Glutamyl-tRNA(Glu) + H+ + NADPH => L-Glutamate 1-semialdehyde + NADP+ + TRNA (Glu) | cytosol | 1.2.1.70 | 349741.23.peg.117 | -
G1SAT: Glutamate-1-semialdehyde aminotransferase | L-Glutamate 1-semialdehyde <=> 5-Amino-4-oxopentanoate | cytosol | 5.4.3.8 | 349741.23.peg.480 | -
PPBNGS: Porphobilinogen Synthase | 2 5-Amino-4-oxopentanoate => H+ + 2 H2O + Porphobilinogen | cytosol | 4.2.1.24 | 349741.23.peg.2049 | -
HMBS: Hydroxymethylbilane Synthase | H2O + 4 Porphobilinogen => Hydroxymethylbilane + 4 Ammonium | cytosol | 2.5.1.61, 4.3.1.8 | 349741.23.peg.116 | -
UPP3S: Uroporphyrinogen-Iii Synthase | Hydroxymethylbilane => H2O + Uroporphyrinogen III | cytosol | 4.2.1.75 | 349741.23.peg.1059 | -
UPP3MT: Uroporphyrinogen methyltransferase | 2 S-Adenosyl-L-methionine + Uroporphyrinogen III => 2 H+ + 2 S-Adenosyl-L-homocysteine + Dihydrosirohydrochlorin | cytosol | 2.1.1.107 | 349741.23.peg.1059 | -
SHCHD2: Sirohydrochlorin dehydrogenase (NAD) | Dihydrosirohydrochlorin + NAD+ => H+ + NADH + Sirohydrochlorin | cytosol | 1.3.1.76 | 349741.6.1018_2.peg | -
OHPBAT: O-Phospho-4-hydroxy-L-threonine:2-oxoglutarate aminotransferase | L-glutamate + 2-Oxo-3-hydroxy-4-phosphobutanoate <=> 2-Oxoglutarate + O-Phospho-4-hydroxy-L-threonine | cytosol | 2.6.1.52 | 349741.23.peg.1678 | -
PDX5PS: Pyridoxine 5-phosphate synthase | 1-deoxy-D-xylulose 5-phosphate + NAD+ + O-Phospho-4-hydroxy-L-threonine => CO2 + H+ + 2 H2O + NADH + Pyridoxine 5-phosphate + phosphate | cytosol | - | 349741.23.peg.1369 | -
PDX5PO2: Pyridoxine 5-phosphate oxidase (anaerboic | NAD+ + Pyridoxine 5-phosphate => H+ + NADH + Pyridoxal 5-phosphate | cytosol | - | 349741.23.peg.1431 | -
CBIAT: Cobinamide adenyltransferase | ATP-energy + Cobinamide + H+ <=> Adenosyl cobinamide + Triphosphate(5-) | cytosol | 2.5.1.17 | 349741.23.peg.1083 | -
ADOCBIK: Adenosyl cobinamide kinase | Adenosyl cobinamide + ATP-energy => Adenosyl cobinamide phosphate + ADP + H+ | cytosol | 2.7.1.156 | 349741.23.peg.1986 | -
ACBIPGT: Adenosyl cobinamide phosphate guanyltransferase | Adenosyl cobinamide phosphate + GTP + H+ => Adenosine-GDP-cobinamide + Diphosphate | cytosol | 2.7.7.62 | 349741.6.1902_35.peg | -
ADOCBLS: Adenosylcobalamin 5-phosphate synthase | Adenosine-GDP-cobinamide + N1-(alpha-D-ribosyl)-5,6-dimethylbenzimidazole => Adenosylcobalamin + GMP + H+ | cytosol | 2.7.8.26 | 349741.6.1904_37.peg | -
CBLAT: Cob(I)alamin adenosyltransferase | ATP-energy + Cob(I)alamin + H+ <=> Adenosylcobalamin + Triphosphate(5-) | cytosol | 2.5.1.17 | 349741.23.peg.1083 | -
MOHMT: 3-methyl-2-oxobutanoate hydroxymethyltransferase | 3-methyl-2-oxobutanoate + H2O + 5,10-Methylenetetrahydrofolate => 2-Dehydropantoate + 5,6,7,8-Tetrahydrofolate | cytosol | 2.1.2.11 | 349741.6.293.peg | -
DPR: 2-dehydropantoate 2-reductase | 2-Dehydropantoate + H+ + NADPH => NADP+ + (R)-Pantoate | cytosol | 1.1.1.169 | 349741.6.2116.peg | -
PANTS: Pantothenate synthase | Beta-alanine + ATP-energy + (R)-Pantoate => AMP + H+ + (R)-Pantothenate + Diphosphate | cytosol | 6.3.2.1 | 349741.6.458.peg | -
PNTK: Pantothenate Kinase | ATP-energy + (R)-Pantothenate => D-4-Phosphopantothenate + ADP + H+ | cytosol | 2.7.1.33 | 349741.6.1106_9.peg | -
ACPS1: Acyl-carrier protein synthase | Apoprotein [Acyl Carrier Protein] + CoA => Acyl carrier protein + H+ + Adenosine 3,5-bismonophosphate(4-) | cytosol | 2.7.8.7 | 349741.23.peg.1424 | -
AOXSr2: 8-amino-7-oxononanoate synthase (pimeloyl-ACP) | L-alanine + H+ + Pimeloyl-ACP <=> 8-Amino-7-oxononanoate + Acyl carrier protein + CO2 | cytosol | 2.3.1.47 | 349741.23.peg.1570 | -
AMAOTr: Adenosylmethionine-8-amino-7-oxononanoate transaminase | 8-Amino-7-oxononanoate + S-Adenosyl-L-methionine <=> S-Adenosyl-4-methylthio-2-oxobutanoate + 7,8-Diaminononanoate | cytosol | 2.6.1.62 | 349741.6.559.peg | -
AOXSr: 8-amino-7-oxononanoate synthase | L-alanine + H+ + Pimeloyl-CoA <=> 8-Amino-7-oxononanoate + CO2 + CoA | cytosol | 2.3.1.47 | - | -
ADCS: 4-amino-4-deoxychorismate synthase | Chorismate + L-glutamine => 4-amino-4-deoxychorismate + L-glutamate | cytosol | 2.6.1.85 | 349741.6.2223_22.peg or 349741.6.2224_21.peg | -
ADCL: 4-aminobenzoate synthase | 4-amino-4-deoxychorismate => 4-Aminobenzoate + H+ + Pyruvate | cytosol | 4.1.3.38 | 349741.6.2222.peg | -
DHPS2: Dihydropteroate synthase | 4-Aminobenzoate + 6-hydroxymethyl-dihydropterin pyrophosphate => Dihydropteroate + Diphosphate | cytosol | 2.5.1.15 | 349741.23.peg.1560 | -
DXPS: 1-deoxy-D-xylulose 5-phosphate synthase | Glyceraldehyde 3-phosphate + H+ + Pyruvate => CO2 + 1-deoxy-D-xylulose 5-phosphate | cytosol | 2.2.1.7 | 349741.6.364.peg | -
THZPSN: Thiazole phosphate synthesis | ATP-energy + L-cysteine + 1-deoxy-D-xylulose 5-phosphate + L-tyrosine => 4-Hydroxy-benzyl alcohol + 4-Methyl-5-(2-phosphoethyl)-thiazole + L-alanine + AMP + CO2 + H2O + Diphosphate | cytosol | - | 349741.23.peg.601 and 349741.23.peg.841 and (349741.23.peg.233 or 349741.23.peg.545) and 349741.23.peg.1320 | -
TMPPP: Thiamine-phosphate diphosphorylase | 2-Methyl-4-amino-5-hydroxymethylpyrimidine diphosphate + 4-Methyl-5-(2-phosphoethyl)-thiazole + H+ => Diphosphate + Thiamin monophosphate | cytosol | 2.5.1.3 | 349741.23.peg.437 or 349741.23.peg.2388 | -
TMPK: Thiamine-phosphate kinase | ATP-energy + Thiamin monophosphate => ADP + Thiamine diphosphate | cytosol | 2.7.4.16 | 349741.23.peg.691 | -
ASP1DC: Aspartate 1-Decarboxylase | L-aspartate + H+ => Beta-alanine + CO2 | cytosol | 4.1.1.11, 4.1.1.15 | 349741.6.847.peg | -
BTS4: Biotin synthase | S-Adenosyl-L-methionine + Dethiobiotin + Sulfur => Biotin + 5-Deoxyadenosine + H+ + L-methionine | cytosol | 2.8.1.6 | 349741.6.558.peg | -
DB4PS: 3,4-Dihydroxy-2-butanone-4-phosphate synthase | D-ribulose 5-phosphate(2-) => 3,4-dihydroxy-2-butanone 4-phosphate + Formate + H+ | cytosol | 4.1.99.12 | 349741.6.481_6.peg | -
RBFSa: Riboflavin synthase | 4-(1-D-ribitylamino)-5-aminouracil + 3,4-dihydroxy-2-butanone 4-phosphate => 2 H2O + phosphate + 6,7-Dimethyl-8-(1-D-ribityl)lumazine + H+ | cytosol | 2.5.1.78, 2.5.1.9 | 349741.6.482_8.peg | -
RBFSb: Riboflavin synthase | 2 6,7-Dimethyl-8-(1-D-ribityl)lumazine + 2 H+ => Riboflavin + 4-(1-D-ribitylamino)-5-aminouracil | cytosol | 2.5.1.9 | 349741.6.1837_10.peg | -
RBFK: Riboflavin Kinase | ATP-energy + Riboflavin => ADP + FMN + H+ | cytosol | 2.7.1.26 | 349741.6.848_19_17.peg | -
FMNRx2: FMN reductase | FMN + H+ + NADPH => Reduced FMN + NADP+ | cytosol | 1.5.1.-, 1.5.1.38, 1.5.1.39 | 349741.23.peg.295 | -
FMNAT: FMN Adenylyltransferase | ATP-energy + FMN => Diphosphate + FAD | cytosol | 2.7.7.2 | 349741.6.848_19_17.peg | -
DPCOAK: Dephospho Coenzyme A Kinase | ATP-energy + Dephospho-CoA => ADP + CoA + H+ | cytosol | 2.7.1.24 | 349741.6.1243_12.peg | -
E4PD: Erythrose 4-phosphate dehydrogenase | D-Erythrose 4-phosphate + H2O + NAD+ <=> 4-Phospho-D-erythronate + 2 H+ + NADH | cytosol | 1.2.1.72 | 349741.23.peg.1671 | -
PERD: Erythronate 4-phosphate (4per) dehydrogenase | 4-Phospho-D-erythronate + NAD+ <=> H+ + NADH + 2-Oxo-3-hydroxy-4-phosphobutanoate | cytosol | 1.1.1.290 | 349741.6.800_4.peg | -
GTPCI: GTP Cyclohydrolase I | GTP + H2O => 7,8-dihydroneopterin 3-triphosphate(4-) + Formate + H+ | cytosol | 3.5.4.16 | 349741.6.111_2.peg | -
DNTPPA: Dihydroneopterin triphosphate pyrophosphatase | 7,8-dihydroneopterin 3-triphosphate(4-) + H2O => Dihydroneopterin monophosphate + H+ + Diphosphate | cytosol | 3.6.1.67 | - | -
DNMPPA: Dihydroneopterin monophosphate dephosphorylase | Dihydroneopterin monophosphate + H2O => Dihydroneopterin + phosphate | cytosol | 3.6.1, 3.6.1.- | - | -
HETZK: Hydroxyethylthiazole kinase | 4-Methyl-5-(2-hydroxyethyl)-thiazole + ATP-energy => 4-Methyl-5-(2-phosphoethyl)-thiazole + ADP + H+ | cytosol | 2.7.1.50 | 349741.23.peg.2389 | -
HMPK1: Hydroxymethylpyrimidine kinase (ATP) | 4-Amino-5-hydroxymethyl-2-methylpyrimidine + ATP-energy => 4-Amino-2-methyl-5-phosphomethylpyrimidine + ADP + H+ | cytosol | 2.7.1.49 | 349741.23.peg.259 | -
PMPK: Phosphomethylpyrimidine kinase | 4-Amino-2-methyl-5-phosphomethylpyrimidine + ATP-energy => 2-Methyl-4-amino-5-hydroxymethylpyrimidine diphosphate + ADP | cytosol | 2.7.4.7 | 349741.6.259_18.peg | -
MEPCT: 2-C-methyl-D-erythritol 4-phosphate cytidylyltransferase | 2-C-methyl-D-erythritol 4-phosphate + CTP + H+ => 4-(cytidine 5-diphospho)-2-C-methyl-D-erythritol + Diphosphate | cytosol | 2.7.7.60 | 349741.23.peg.85 | -
CDPMEK: 4-(cytidine 5-diphospho)-2-C-methyl-D-erythritol kinase | 4-(cytidine 5-diphospho)-2-C-methyl-D-erythritol + ATP-energy => 2-phospho-4-(cytidine 5-diphospho)-2-C-methyl-D-erythritol + ADP + H+ | cytosol | 2.7.1.148 | 349741.23.peg.1409 | -
MECDPS: 2-C-methyl-D-erythritol 2,4-cyclodiphosphate synthase | 2-phospho-4-(cytidine 5-diphospho)-2-C-methyl-D-erythritol => 2-C-methyl-D-erythritol 2,4-cyclodiphosphate + CMP | cytosol | 4.6.1.12 | 349741.23.peg.1467 | -
MECDPDH2: 2C-methyl-D-erythritol 2,4 cyclodiphosphate dehydratase | 2-C-methyl-D-erythritol 2,4-cyclodiphosphate + NADH => 1-hydroxy-2-methyl-2-(E)-butenyl 4-diphosphate + H2O + NAD+ | cytosol | - | 349741.23.peg.1627 | -
DMPPS: 1-hydroxy-2-methyl-2-(E)-butenyl 4-diphosphate reductase (dmpp) | NADH + 1-hydroxy-2-methyl-2-(E)-butenyl 4-diphosphate + 2 H+ => H2O + NAD+ + Dimethylallyl diphosphate | cytosol | 1.17.1.2 | 349741.23.peg.1950 | -
DMATT: Dimethylallyltranstransferase | Dimethylallyl diphosphate + Isopentenyl diphosphate => Diphosphate + Geranyl diphosphate + H+ | cytosol | 2.5.1.1 | (349741.23.peg.1492 or 349741.23.peg.1893) and (349741.23.peg.1492 or 349741.23.peg.1893) and (349741.23.peg.1492 or 349741.23.peg.1893) and (349741.23.peg.1492 or 349741.23.peg.1893) | -
GRTT: Geranyltranstransferase | Geranyl diphosphate + Isopentenyl diphosphate => Farnesyl diphosphate + Diphosphate | cytosol | 2.5.1.10 | (349741.23.peg.1492 or 349741.23.peg.1893) and (349741.23.peg.1492 or 349741.23.peg.1893) and (349741.23.peg.1492 or 349741.23.peg.1893) and (349741.23.peg.1492 or 349741.23.peg.1893) | -
IPDPS: 1-hydroxy-2-methyl-2-(E)-butenyl 4-diphosphate reductase (ipdp) | H+ + 1-hydroxy-2-methyl-2-(E)-butenyl 4-diphosphate + NADH => H2O + Isopentenyl diphosphate + NAD+ | cytosol | 1.17.1.2 | 349741.23.peg.1950 | -
NADK: NAD Kinase | ATP-energy + NAD+ => ADP + H+ + NADP+ | cytosol | 2.7.1.23 | 349741.23.peg.1096 | -
NADS1: NAD synthase (nh3) | ATP-energy + Deamino-NAD+ + Ammonium => AMP + H+ + NAD+ + Diphosphate | cytosol | 6.3.1.5, 6.3.5.1 | 349741.6.186.peg or 349741.6.701.peg | -
PPCDC: Phosphopantothenoylcysteine Decarboxylase | N-((R)-4-Phosphopantothenoyl)-L-cysteine + H+ => CO2 + Pantetheine 4-phosphate | cytosol | 4.1.1.36 | 349741.6.528.peg | -
HPPK2: 6-hydroxymethyl-dihydropterin pyrophosphokinase | 6-hydroxymethyl dihydropterin + ATP-energy => 6-hydroxymethyl-dihydropterin pyrophosphate + AMP + H+ | cytosol | 2.7.6.3 | 349741.23.peg.294 | -
DHPPDA2: Diaminohydroxyphosphoribosylaminopryrimidine deaminase (25drapp) | 2,5-Diamino-6-(ribosylamino)-4-(3H)-pyrimidinone 5-phosphate + H+ + H2O => 5-Amino-6-(5-phosphoribosylamino)uracil + Ammonium | cytosol | 3.5.4.26 | 349741.6.924_2_5.peg | -
APRAUR: 5-amino-6-(5-phosphoribosylamino)uracil reductase | 5-Amino-6-(5-phosphoribosylamino)uracil + H+ + NADPH => 5-Amino-6-(5-phosphoribitylamino)uracil + NADP+ | cytosol | 1.1.1.193 | 349741.6.924_2_5.peg | -
PMDPHT: Pyrimidine phosphatase | 5-Amino-6-(5-phosphoribitylamino)uracil + H2O => 4-(1-D-ribitylamino)-5-aminouracil + phosphate | cytosol | 3.1.3.-, 3.1.3.104 | - | -
MALCOAMT: Malonyl-CoA methyltransferase BioC | S-Adenosyl-L-methionine + Malonyl-CoA => S-Adenosyl-L-homocysteine + Malonyl-CoA methyl ester | cytosol | - | - | -
ASPO6: L-aspartate oxidase | L-aspartate + O2 => H+ + Hydrogen peroxide + Iminoaspartate | cytosol | 1.4.3.16 | 349741.6.1219.peg | -
QULNS: Quinolinate synthase | Dihydroxyacetone phosphate + Iminoaspartate => 2 H2O + phosphate + Quinolinate(2-) | cytosol | 2.5.1.72 | 349741.6.2463.peg | -
NNDPR: Nicotinate-Nucleotide Diphosphorylase (Carboxylating) | 2 H+ + 5-Phospho-alpha-D-ribose 1-diphosphate + Quinolinate(2-) => CO2 + Nicotinate-D-ribonucleotide + Diphosphate | cytosol | 2.4.2.19 | 349741.6.1432.peg | -
NNDMBRT: Nicotinate-nucleotide dimethylbenzimidazole phosphoribosyltransferase | 5,6-Dimethylbenzimidazole + Nicotinate-D-ribonucleotide => N1-(5-Phospho-alpha-D-ribosyl)-5,6-dimethylbenzimidazole + H+ + Nicotinate | cytosol | 2.4.2.21 | 349741.23.peg.1989 | -
RZ5PP: Alpha-ribazole 5-phosphate phosphatase | N1-(5-Phospho-alpha-D-ribosyl)-5,6-dimethylbenzimidazole + H2O => phosphate + N1-(alpha-D-ribosyl)-5,6-dimethylbenzimidazole | cytosol | 3.1.3.73 | - | -
ICHORS: Isochorismate synthase | Chorismate <=> Isochorismate | cytosol | 5.4.4.2 | 349741.6.2130.peg | -
SHCHCS3: 2-succinyl-6-hydroxy-2,4-cyclohexadiene-1-carboxylate synthase | 2-Succinyl-5-enolpyruvyl-6-hydroxy-3-cyclohexene-1-carboxylate => 2-Succinyl-6-hydroxy-2,4-cyclohexadiene-1-carboxylate + Pyruvate | cytosol | 4.2.99.20 | 349741.6.1151.peg | -
SUCBZL: O-succinylbenzoate-CoA ligase | ATP-energy + CoA + O-Succinylbenzoate => AMP + Diphosphate + O-Succinylbenzoyl-CoA | cytosol | 6.2.1.26 | 349741.6.2475.peg | -
NPHS: Naphthoate synthase | O-Succinylbenzoyl-CoA => CoA + 1,4-Dihydroxy-2-naphthoate | cytosol | 4.1.3.36 | 349741.6.398.peg | -
DHNAOT4: 1,4-dihydroxy-2-naphthoate octaprenyltransferase | All-trans-Octaprenyl diphosphate + 1,4-Dihydroxy-2-naphthoate => CO2 + Diphosphate + 2-Demethylmenaquinol 8 | cytosol | 2.5.1.74 | 349741.23.peg.1765 | -
DHNAOT: 1,4-dihydroxy-2-naphthoate octaprenyltransferase | 1,4-Dihydroxy-2-naphthoate + All-trans-Octaprenyl diphosphate => 2-Demethylmenaquinone 8 + CO2 + H+ + Diphosphate | cytosol | - | 349741.6.1697.peg | -
AMPMS2: 4-amino-2-methyl-5-phosphomethylpyrimidine synthetase | 5-amino-1-(5-phospho-D-ribosyl)imidazole + H2O + NAD+ => 4-Amino-2-methyl-5-phosphomethylpyrimidine + 2 Formate + 3 H+ + NADH | cytosol | - | 349741.23.peg.2091 | -
ASPO5: L-aspartate oxidase | L-aspartate + Fumarate => H+ + Iminoaspartate + Succinate | cytosol | 1.5.99 | - | -
CHCOAL: 6-carboxyhexanoate-CoA ligase | ATP-energy + CoA + Pimelate => AMP + Pimeloyl-CoA + Diphosphate | cytosol | 6.2.1.14 | - | -
TMK: Thiamine kinase | ATP-energy + Thiamin => ADP + H+ + Thiamin monophosphate | cytosol | 2.7.1.89 | - | -